1-butanol autotrophic biosynthesis (engineered) in Lactiplantibacillus plantarum WCFS1
Subsystem of LPL_RA10 (Devlin-Moyer/macaw), a genome-scale metabolic model of Lactiplantibacillus plantarum WCFS1. It holds 3 reactions and 4 genes.

1. phosphoglycerate kinase;3-phosphoglycerate kinase (PHOSGLYPHOS-RXN), EC 2.7.2.3
   ATP + 3-phospho-D-glycerate ⇌ ADP + 3-phospho-D-glyceroyl-phosphate  (system)
   Genes: lp_0790

2. enolase;phosphoglycerate enolase;phosphopyruvate hydratase (2PGADEHYDRAT-RXN), EC 4.2.1.11
   2-phospho-D-glycerate ⇌ phosphoenolpyruvate + H2O  (system)
   Genes: lp_0792 or lp_1920

3. pyruvate kinase (PEPDEPHOS-RXN), EC 2.7.1.40
   ADP + phosphoenolpyruvate + H+ → ATP + pyruvate  (system)
   Genes: lp_1897